One subsystem of 1261067.4 (emmamglass/bacterialvaginosis_interactions), a genome-scale metabolic model of Gardnerella vaginalis JCP8151A: 20 reactions and 2 genes.
The model file names no subsystems; reactions are grouped by the subsystem or pathway that their identifiers have in BiGG, VMH, KEGG or MetaCyc, so a group may be only a fragment of its pathway.
Identifiers like abs:AZOBR_p1130155 are KEGG genes, often of other species, which seem to stand in for this genome's matching genes.

reaction | equation | compartment | EC | gene rule | PMID
glutathione-S-transferase | GSH + 2,3-Epoxyaflatoxin B1 ⇌ Aflatoxin B1exo-8,9-epoxide-GSH | cytosol | 2.5.1.18 | abs:AZOBR_p1130155 | -
1,1-Dichloroethylene-Epoxide:Glutathione S-(Chloroepoxyethyl)Transferase [2-(S-Glutathionyl)Acetyl-Chloride-Forming] | 2,2-Dichlorooxirane + GSH ⇌ 2-(S-Glutathionyl)acetyl chloride + H+ + Cl- | cytosol | 2.5.1.18 | abs:AZOBR_p1130155 | -
Trichloroethene:Glutathione S-(1,2-Dichlorovinyl)Transferase | TCE + GSH ⇌ DCVG + H+ + Cl- | cytosol | 2.5.1.18 | abs:AZOBR_p1130155 | -
2-(S-Glutathionyl)Acetyl-Chloride:Glutathione 2-(S-Glutathionyl)Acetyltransferase | GSH + 2-(S-Glutathionyl)acetyl chloride ⇌ 2-(S-Glutathionyl)acetyl glutathione + H+ + Cl- | cytosol | 2.5.1.18 | abs:AZOBR_p1130155 | -
Chloroacetyl-Chloride:Glutathione S-Chloroacetyltransferase | Chloroacetyl chloride + GSH ⇌ S-(2-Chloroacetyl)glutathione + H+ + Cl- | cytosol | 2.5.1.18 | abs:AZOBR_p1130155 | -
1-Nitro-5-Hydroxy-6-Glutathionyl-5,6-Dihydronaphthalene Glutathione-Lyase (Epoxide-Forming) | 1-Nitronaphthalene-5,6-oxide + GSH ⇌ 1-Nitro-5-hydroxy-6-glutathionyl-5,6-dihydronaphthalene | cytosol | 2.5.1.18 | abs:AZOBR_p1130155 | -
1-Nitro-7-Hydroxy-8-Glutathionyl-7,8-Dihydronaphthalene Glutathione-Lyase (Epoxide-Forming) | 1-Nitronaphthalene-7,8-oxide + GSH ⇌ 1-Nitro-7-hydroxy-8-glutathionyl-7,8-dihydronaphthalene | cytosol | 2.5.1.18 | abs:AZOBR_p1130155 | -
2,3-Dihydro-2-S-Glutathionyl-3-Hydroxy Bromobenzene Glutathione-Lyase (Epoxide-Forming) | Bromobenzene-2,3-oxide + GSH ⇌ 2,3-Dihydro-2-S-glutathionyl-3-hydroxy bromobenzene | cytosol | 2.5.1.18 | abs:AZOBR_p1130155 | -
7,8-dihydro-7-hydroxy-8-S-glutathionyl-benzo[a]pyrene hydrolase | Benzo[a]pyrene-cis-7,8-dihydrodiol + GSH ⇌ 7,8-Dihydro-7-hydroxy-8-S-glutathionyl-benzo[a]pyrene + H2O | cytosol | 2.5.1.18 | abs:AZOBR_p1130155 | -
(1S)-Hydroxy-(2S)-Glutathionyl-1,2-Dihydronaphthalene Glutathione-Lyase (Epoxide-Forming) | (1S,2R)-Naphthalene epoxide + GSH ⇌ (1S)-Hydroxy-(2S)-glutathionyl-1,2-dihydronaphthalene | cytosol | 2.5.1.18 | abs:AZOBR_p1130155 | -
S-(2,2-Dichloro-1-Hydroxy)Ethyl-Glutathione 2,2-Dichloroacetaldehyde-Lyase (Glutathione-Forming) | 2,2-Dichloroacetaldehyde + GSH ⇌ S-(2,2-Dichloro-1-hydroxy)ethyl glutathione | cytosol | 2.5.1.18 | abs:AZOBR_p1130155 | -
4,5-Dihydro-4-Hydroxy-5-S-Glutathionyl-Benzo[A]Pyrene Glutathione-Lyase (Epoxide-Forming) | Benzo[a]pyrene-4,5-oxide + GSH ⇌ 4,5-Dihydro-4-hydroxy-5-S-glutathionyl-benzo[a]pyrene | cytosol | 2.5.1.18 | abs:AZOBR_p1130155 | -
2-Bromoacetaldehyde:Glutathione S-(Formylmethyl)Transferase | 2-Bromoacetaldehyde + GSH ⇌ HBr + S-(Formylmethyl)glutathione + H+ | cytosol | 2.5.1.18 | abs:AZOBR_p1130155 | -
1,2-Dibromoethane:Glutathione Ethylenetransferase | 1,2-Dibromoethane + GSH ⇌ Glutathione episulfonium ion + H+ + 2 HBr | cytosol | 2.5.1.18 | abs:AZOBR_p1130155 | -
(1R)-Glutathionyl-(2R)-Hydroxy-1,2-Dihydronaphthalene Glutathione-Lyase (Epoxide-Forming) | GSH + (1S,2R)-Naphthalene epoxide ⇌ (1R)-Glutathionyl-(2R)-hydroxy-1,2-dihydronaphthalene | cytosol | 2.5.1.18 | abs:AZOBR_p1130155 | -
3,4-Dihydro-3-Hydroxy-4-S-Glutathionyl Bromobenzene Glutathione-Lyase (Epoxide-Forming) | Bromobenzene-3,4-oxide + GSH ⇌ 3,4-Dihydro-3-hydroxy-4-S-glutathionyl bromobenzene | cytosol | 2.5.1.18 | abs:AZOBR_p1130155 | -
1-Nitro-5-Glutathionyl-6-Hydroxy-5,6-Dihydronaphthalene Glutathione-Lyase (Epoxide-Forming) | GSH + 1-Nitronaphthalene-5,6-oxide ⇌ 1-Nitro-5-glutathionyl-6-hydroxy-5,6-dihydronaphthalene | cytosol | 2.5.1.18 | abs:AZOBR_p1130155 | -
(1R)-Hydroxy-(2R)-Glutathionyl-1,2-Dihydronaphthalene Glutathione-Lyase (Epoxide-Forming) | (1R,2S)-Naphthalene epoxide + GSH ⇌ (1R)-Hydroxy-(2R)-glutathionyl-1,2-dihydronaphthalene | cytosol | 2.5.1.18 | abs:AZOBR_p1130155 | -
1-Nitro-7-Glutathionyl-8-Hydroxy-7,8-Dihydronaphthalene Glutathione-Lyase (Epoxide-Forming) | GSH + 1-Nitronaphthalene-7,8-oxide ⇌ 1-Nitro-7-glutathionyl-8-hydroxy-7,8-dihydronaphthalene | cytosol | 2.5.1.18 | abs:AZOBR_p1130155 | -
Trichloroethanol:NAD+ oxidoreductase | Chloral hydrate + NADH + H+ ⇌ Trichloroethanol + H2O + NAD | cytosol | 1.1.1.1 | gvg:HMPREF0421_20841 | -

Genes: abs:AZOBR_p1130155, gvg:HMPREF0421_20841

Subsystem: Metabolism of xenobiotics by cytochrome P450